blankName (saracardoso/Metabolic_Models): Pentose phosphate pathway
Organism: Homo sapiens
29 reactions and 29 genes.

1. MAR04351, EC 5.3.1.6
   ribose-5-phosphate <-> ribulose-5-phosphate  (endoplasmic reticulum)
   Genes: RPIA
   Evidence: PMID 14690456, 14988808, 15234337, 2843500

2. MAR04354, EC 5.4.2.2, 5.4.2.7
   ribose-1-phosphate -> ribose-5-phosphate  (cytosol)
   Genes: PGM1 or PGM2
   Evidence: PMID 14953458, 3023765, 5769188, 8050998 Closed in the default model.

3. MAR04052, EC 2.7.6.1
   ATP + ribose-5-phosphate -> AMP + H+ + PRPP  (cytosol)
   Genes: PRPS2 or PRPS1 or PRPS1L1
   Evidence: PMID 11101685, 7572345 Closed in the default model.

4. MAR04350, EC 2.7.1.15
   ADP + H+ + ribose-5-phosphate <-> ATP + ribose  (cytosol)
   Genes: BABAM2 or RBKS
   Evidence: PMID 13295274, 17618002

5. MAR04841, EC 1.2.1.5
   H+ + NADH + ribose <-> NAD+ + ribitol  (cytosol)
   Genes: ALDH3B1 or ALDH3A1 or ALDH3B2 or ALDH1A3
   Evidence: PMID 15234337

6. MAR04352, EC 5.3.1.6
   ribose-5-phosphate <-> ribulose-5-phosphate  (cytosol)
   Genes: RPIA
   Evidence: PMID 14690456, 14988808, 15234337, 2843500

7. Ribulose 5-Phosphate 3-Epimerase (MAR08992), EC 5.1.3.1
   2 ribulose-5-phosphate <-> 2 D-xylulose-5-phosphate  (cytosol)
   Genes: RPE
   Evidence: PMID 4382012, 13575411

8. MAR04404, EC 2.2.1.1
   D-xylulose-5-phosphate + erythrose-4-phosphate <-> fructose-6-phosphate + GAP  (cytosol)
   Genes: TKTL1 or TKTL2 or TKT
   Evidence: PMID 234468, 2495942, 2843500, 3089282, 5141430, 7115375, 7154948, 9924800

9. MAR04565, EC 2.2.1.2
   GAP + sedoheptulose-7-phosphate <-> erythrose-4-phosphate + fructose-6-phosphate  (cytosol)
   Genes: TALDO1
   Evidence: PMID 8549825

10. MAR04398, EC 4.1.2.4
   2-deoxy-D-ribose-5-phosphate <-> acetaldehyde + GAP  (cytosol)
   Genes: DERA
   Evidence: PMID 4989681, 9226884

11. MAR04501, EC 2.2.1.1
   D-xylulose-5-phosphate + ribose-5-phosphate <-> GAP + sedoheptulose-7-phosphate  (cytosol)
   Genes: TKTL1 or TKTL2 or TKT
   Evidence: PMID 13385248, 2495942

12. MAR04477, EC 5.1.3.1
   D-xylulose-5-phosphate -> ribulose-5-phosphate  (cytosol)
   Genes: RPE or RPEL1
   Evidence: PMID 15234337, 234468, 2843500 Closed in the default model.

13. MAR04567, EC 2.7.1.11
   ADP + H+ + sedoheptulose-1,7-bisphosphate -> ATP + sedoheptulose-7-phosphate  (cytosol)
   Genes: PFKP or PFKL or PFKM
   Evidence: PMID 4084320, 4272358 Closed in the default model.

14. MAR04568, EC 2.7.1.11
   H+ + sedoheptulose-1,7-bisphosphate + UDP -> sedoheptulose-7-phosphate + UTP  (cytosol)
   Genes: PFKP or PFKL or PFKM
   Evidence: PMID 11945275 Closed in the default model.

15. MAR04710, EC 5.4.2.7
   2-deoxy-D-ribose-1-phosphate <-> 2-deoxy-D-ribose-5-phosphate  (cytosol)
   Genes: PGM2 or ST20
   Evidence: PMID 3023765

16. MAR08074, EC 2.7.1.15
   ATP + deoxyribose -> 2-deoxy-D-ribose-5-phosphate + ADP + H+  (cytosol)
   Genes: BABAM2 or RBKS Closed in the default model.

17. L-Arabinitol 4-Dehydrogenase (MAR09992), EC 3.1.1.4
   NAD+ + D-Arabitol <-> H+ + L-xylulose + NADH  (cytosol)
   Evidence: PMID 16435225

18. Hydrolysis of Glycylphenylalanine (MAR11413)
   H2O + Glycyl-Phenylalanine -> glycine + phenylalanine  (cytosol) Closed in the default model.

19. MAR04304, EC 1.1.1.49
   glucose-6-phosphate + NADP+ -> glucono-1,5-lactone-6-phosphate + H+ + NADPH  (endoplasmic reticulum)
   Genes: G6PD
   Evidence: PMID 15774558, 16756494, 2753047, 4169027

20. MAR04623, EC 3.1.1.31
   glucono-1,5-lactone-6-phosphate + H2O -> 6-phospho-D-gluconate + H+  (endoplasmic reticulum)
   Genes: H6PD or PGLS
   Evidence: PMID 3858849, 3932573, 6852020, 971315

21. MAR04473, EC 1.1.1.44
   6-phospho-D-gluconate + NADP+ -> CO2 + NADPH + ribulose-5-phosphate  (endoplasmic reticulum)
   Genes: PGD
   Evidence: PMID 12398160, 1504088, 15558954, 16756494, 2753047, 3943305, 6212636, 7194116, 7225115, 7623792 Closed in the default model.

22. MAR08653, EC 3.1.1.31
   glucono-1,5-lactone-6-phosphate + H+ + NADH <-> glucose-6-phosphate + NAD+  (endoplasmic reticulum)
   Genes: H6PD or PGLS

23. MAR04306, EC 1.1.1.49
   glucono-1,5-lactone-6-phosphate + H+ + NADPH -> glucose-6-phosphate + NADP+  (cytosol)
   Genes: G6PD
   Evidence: PMID 15774558, 16756494, 2753047, 4169027 Closed in the default model.

24. Glucose 6-Phosphate Dehydrogenase (MAR08971)
   3 glucose-6-phosphate + 3 NADP+ -> 3 glucono-1,5-lactone-6-phosphate + 3 H+ + 3 NADPH  (cytosol)
   Genes: G6PD
   Evidence: PMID 4382012, 13575411

25. MAR04625, EC 3.1.1.31
   glucono-1,5-lactone-6-phosphate + H2O -> 6-phospho-D-gluconate + H+  (cytosol)
   Genes: H6PD or PGLS
   Evidence: PMID 3858849, 3932573, 6852020, 971315

26. MAR04474, EC 1.1.1.44
   6-phospho-D-gluconate + NADP+ -> CO2 + NADPH + ribulose-5-phosphate  (cytosol)
   Genes: PGD
   Evidence: PMID 12398160, 1504088, 15558954, 16756494, 2753047, 3943305, 6212636, 7194116, 7225115, 7623792 Closed in the default model.

27. MAR04476, EC 2.3.1.57
   6-phospho-D-gluconate + ADP + H+ <-> ATP + D-gluconic acid  (cytosol)
   Genes: SAT1 or SAT2
   Evidence: PMID 10978316

28. Phosphogluconate Dehydrogenase (MAR08973), EC 1.1.1.44
   3 6-phospho-D-gluconate + 3 NADP+ -> 3 CO2 + 3 NADPH + 3 ribulose-5-phosphate  (cytosol)
   Genes: PGD
   Evidence: PMID 4382012, 13575411

29. 6-Phosphogluconolactonase (MAR08985), EC 3.1.1.31
   3 glucono-1,5-lactone-6-phosphate + 3 H2O -> 3 6-phospho-D-gluconate + 3 H+  (cytosol)
   Genes: PGLS
   Evidence: PMID 4382012, 13575411